Lactobacillus casei strain N87 (Tjmoutinho/Lactobacillus): Sphingolipid metabolism
Organism: Lacticaseibacillus casei
4 reactions and 4 genes.
The model file names no subsystems; reactions are grouped by the subsystem or pathway that their identifiers have in BiGG, VMH, KEGG or MetaCyc, so a group may be only a fragment of its pathway.

1. beta-D-Galactosyl-1,4-beta-D-glucosylceramide galactohydrolase (rxn11567_c), EC 3.2.1.23
   H2O + LacCer <-> Galactose + Glucocerebroside  (cytosol)
   Genes: 1582__SBML_DOT.SBML_DOT__peg_._1683

2. beta-D-Galactosyl-1,4-beta-D-glucosylceramide galactohydrolase (rxn02409_c), EC 3.2.1.23
   H2O + LacCer <-> beta D-Galactose + Glucocerebroside  (cytosol)
   Genes: 1582__SBML_DOT.SBML_DOT__peg_._1683

3. Sphingomyelin cholinephosphohydrolase (rxn01844_c), EC 3.1.4.12
   H2O + Sphingomyelin <-> H+ + Ceramide + Phosphocholine  (cytosol)
   Genes: 1582__SBML_DOT.SBML_DOT__peg_._2645

4. Acylneuraminyl hydrolase (rxn02821_c), EC 3.2.1.18
   Neu5Ac + Cerebroside <-> H2O + GM4  (cytosol)
   Genes: 1582__SBML_DOT.SBML_DOT__peg_._1074 or 1582__SBML_DOT.SBML_DOT__peg_._962